Organism: Saccharomyces cerevisiae
Category: Metabolite Pathway / Metabolic

Summary
The biosynthesis of cardiolipin (CL) begins in the endoplasmic reticulum. Glycerone phosphate interacts with an NADPH resulting in the release of NADP and glycerol 3-phosphate. Glycerol 3-phosphate reacts with glycerol-3-phosphate O-acyltransferase resulting in the release of 1-acyl-sn-glycerol 3-phosphate (lysophosphatidic acid or LysoPA). The resulting compound reacts with an acyl-CoA via lysophosphatidate acyltransferase, resulting in the release of a phosphatidic acid (PA or 1,2-diacyl-sn-glycerol 3-phosphate). Phosphatidic acid is transported to the mitochondrial outer membrane. Once in, it gets transported into the mitochondrial inner membrane. The phosphatidic acid reacts with cytidine triphosphate through a phosphatidate cytidyltransferase resulting in the release of a CDP-diacylglycerol (CDP-DG). The resulting compound reacts with a glycerol 3-phosphate through a CDP-diacylglycerol-glycerol-3-phosphate 3-phosphatidyltransferase resulting in the release of cytidine monophosphate and phosphatidylglycerophosphate (PGP). PGP reacts with phosphatidylglycerophosphatase GEP4 resulting in the release of phosphatidylglycerol (PG). PG reacts with a CDP-DG through a cardiolipin synthase resulting in the release of CL and cytidine monophosphate. Cardiolipin remodelling begins with the removal of an acyl chain to form 1-monolysocardiolipin (1-MLCL) via the lipase Cld1p. This is followed by the enzyme Taz1p transferring an acyl chain from a phospholipid (e.g. phosphatidylcholine) to reform cardiolipin.

Steps
1. Hydrogen Ion + Glycerone phosphate + NADPH => NADP + Glycerol 3-phosphate
2. (2E)-Hexadecenoyl-CoA + Glycerol 3-phosphate => Coenzyme A + 1-palmitoylglycerol 3-phosphate; enzyme: Glycerol-3-phosphate O-acyltransferase (GPT2, SCT1)
3. Palmityl-CoA + 1-palmitoylglycerol 3-phosphate => Coenzyme A + PA(14:1(9Z)/15:1(9Z)); enzyme: oleoyl-CoA: lysophosphatidate acyltransferase (LOA1, ALE1, TGL4, SLC1, TGL5)
4. Transport: PA(14:1(9Z)/15:1(9Z)) [Mitochondrial Outer Membrane] => PA(14:1(9Z)/15:1(9Z)) [Inner Membrane]; transporter: Ups1/Mdm35p heterodimer (UPS1, MDM35)
5. Transport: PA(14:1(9Z)/15:1(9Z)) [Endoplasmic Reticulum] => PA(14:1(9Z)/15:1(9Z)) [Mitochondrial Outer Membrane]; transporter: ERMES COMPLEX (MMM1, MDM12, MDM10, MDM34)
6. Cytidine triphosphate + PA(14:1(9Z)/15:1(9Z)) + Hydrogen Ion => Pyrophosphate + CDP-DG(14:1(9Z)/15:1(9Z)); enzyme: Phosphatidate cytidylyltransferase (CDS1, TAM41); EC 2.7.7.41
7. Glycerol 3-phosphate + CDP-DG(14:1(9Z)/15:1(9Z)) => Cytidine monophosphate + PGP(16:0/16:0) + Hydrogen Ion; enzyme: CDP-diacylglycerol--glycerol-3-phosphate 3-phosphatidyltransferase (PGS1); EC 2.7.8.5
8. Water + PGP(16:0/16:0) => PG(16:0/16:0) + Phosphate; enzyme: Phosphatidylglycerophosphatase GEP4, mitochondrial (GEP4); EC 3.1.3.27
9. PG(16:0/16:0) + CDP-DG(18:1(9Z)/25:0) => Cytidine monophosphate + Hydrogen Ion + CL(14:1(9Z)/15:1(9Z)/18:1(9Z)/25:0); enzyme: Cardiolipin synthase (CMP-forming) (CRD1); EC 2.7.8.41
10. CL(14:1(9Z)/15:1(9Z)/18:1(9Z)/25:0) => CL(14:1(9Z)/15:1(9Z)/18:1(9Z)/25:0) (the change is not specified)
11. CL(14:1(9Z)/15:1(9Z)/18:1(9Z)/25:0) => 1-MLCL(0:0/16:0/16:0/16:0); enzyme: lipase Cldp1 (CENPK1137D_3078)
12. 1-MLCL(0:0/16:0/16:0/16:0) => 2-MLCL(16:0/16:0/16:0/0:0)
13. 2-MLCL(16:0/16:0/16:0/0:0) => 2-MLCL(16:0/16:0/16:0/0:0) (the change is not specified)
14. 2-MLCL(16:0/16:0/16:0/0:0) => CL(14:1(9Z)/15:1(9Z)/18:1(9Z)/25:0); enzyme: transacylase Taz1p (CENPK1137D_1833)

Proteins
Glycerol-3-phosphate O-acyltransferase 2 (GPT2, P36148); Glycerol-3-phosphate O-acyltransferase 1 (SCT1, P32784); acyl-CoA:lyso-phospholipid acyltransferase (ALE1, Q08548); Probable 1-acyl-sn-glycerol-3-phosphate acyltransferase (SLC1, P33333); Lipase 4 (TGL4, P36165); Lysophosphatidic acid:oleoyl-CoA acyltransferase 1 (LOA1, Q06508); Lipase 5 (TGL5, Q12043); CDP-diacylglycerol--glycerol-3-phosphate 3-phosphatidyltransferase (PGS1, P25578); Phosphatidate cytidylyltransferase, mitochondrial (TAM41, P53230); Phosphatidylglycerophosphatase GEP4, mitochondrial (GEP4, P38812); Protein UPS1, mitochondrial (UPS1, Q05776); Mitochondrial distribution and morphology protein 34 (MDM34, P53083); Phosphatidate cytidylyltransferase (CDS1, P38221); Mitochondrial distribution and morphology protein 35 (MDM35, O60200); Maintenance of mitochondrial morphology protein 1 (MMM1, P41800); Mitochondrial distribution and morphology protein 10 (MDM10, P18409); Mitochondrial distribution and morphology protein 12 (MDM12, Q92328); Cardiolipin synthase (CMP-forming) (CRD1, Q07560); lipase Cldp1 (CENPK1137D_3078, N1P9W4); transacylase Taz1p (CENPK1137D_1833, N1NWI7)

Metabolites
(2E)-Hexadecenoyl-CoA; 1-MLCL(0:0/16:0/16:0/16:0); 1-palmitoylglycerol 3-phosphate; 2-MLCL(16:0/16:0/16:0/0:0); CDP-DG(14:1(9Z)/15:1(9Z)); CDP-DG(18:1(9Z)/25:0); CL(14:1(9Z)/15:1(9Z)/18:1(9Z)/25:0); Coenzyme A; Cytidine monophosphate; Cytidine triphosphate; Glycerol 3-phosphate; Glycerone phosphate; Hydrogen Ion; NADP; NADPH; PA(14:1(9Z)/15:1(9Z)); PG(16:0/16:0); PGP(16:0/16:0); Palmityl-CoA; Phosphate; Pyrophosphate; Water

References
PMID 8196651, PMID 7961476, PMID 15210723, PMID 7476212, PMID 8789261, PMID 9169874, PMID 11544256, PMID 8196765, PMID 24374639, PMID 7608137, PMID 1332308, PMID 8972579, PMID 8203164

Pathway: Cardiolipin Biosynthesis CL(14:1(9Z)/15:1(9Z)/18:1(9Z)/25:0) (SMP0010120, PW010978)